Metabolic pathways - Arthrobacter sunyaminii (part 6 of 7)
KEGG pathway asun01100
Organism: Arthrobacter sunyaminii (Prokaryotes > Bacteria > Actinomycetota > Arthrobacter)
Projected from a reference pathway through KEGG orthologs, so not all of it need apply to this organism.

Further reactions:
* CMP <=> Cytidine. CMP + H2O <=> Cytidine + Orthophosphate (R00511, EC 3.1.3.5). Catalysed by 5'-nucleotidase: KG104_00900.
* Cytidine <=> Uridine. Cytidine + H2O <=> Uridine + Ammonia (R01878, EC 3.5.4.5). Catalysed by cytidine deaminase: KG104_04650, KG104_07375.
* Uridine <=> Uracil. Uridine + H2O <=> Uracil + D-Ribose (R01080, EC 3.2.2.3). Catalysed by inosine/uridine nucleosidase: KG104_02895.
* CMP <=> Cytidine. ATP + Cytidine <=> ADP + CMP (R00513, EC 2.7.1.48). Catalysed by uridine kinase: KG104_13400.
* CMP <=> Cytidine. UTP + Cytidine <=> UDP + CMP (R00516). Catalysed by uridine kinase: KG104_13400.
* CMP <=> Cytidine. GTP + Cytidine <=> GDP + CMP (R00517, EC 2.7.1.48). Catalysed by uridine kinase: KG104_13400.
* CMP <=> Cytidine. dATP + Cytidine <=> dADP + CMP (R01548). Catalysed by uridine kinase: KG104_13400.
* CMP <=> Cytidine. dGTP + Cytidine <=> dGDP + CMP (R02091). Catalysed by uridine kinase: KG104_13400.
* CMP <=> Cytidine. dCTP + Cytidine <=> dCDP + CMP (R02371). Catalysed by uridine kinase: KG104_13400.
* CMP <=> Cytidine. dUTP + Cytidine <=> dUDP + CMP (R02372). Catalysed by uridine kinase: KG104_13400.
* CDP <=> CMP. ATP + CMP <=> ADP + CDP (R00512, EC 2.7.4.25). Catalysed by CMP/dCMP kinase: cmk (KG104_06640).
* dCTP <=> dUTP. dCTP + H2O <=> dUTP + Ammonia (R02325, EC 3.5.4.13). Catalysed by dCTP deaminase: KG104_16120.
* dUDP <=> dUMP. ATP + dUMP <=> ADP + dUDP (R02098, EC 2.7.4.9). Catalysed by dTMP kinase: tmk.
* L-Serine <=> Dehydroalanine. L-Serine <=> Dehydroalanine + H2O (R00590, EC 4.3.1.17). Catalysed by L-serine dehydratase: KG104_17095.
* L-Serine <=> L-Cysteine. L-Serine + Hydrogen sulfide <=> L-Cysteine + H2O (R00891, EC 4.2.1.22). Catalysed by cystathionine beta-synthase: KG104_14755.
* L-Serine <=> 5,10-Methylenetetrahydromethanopterin. L-Serine + 5,6,7,8-Tetrahydromethanopterin <=> 5,10-Methylenetetrahydromethanopterin + Glycine + H2O (R09099, EC 2.1.2.1). Catalysed by glycine hydroxymethyltransferase: KG104_04535, KG104_17100.
* Uroporphyrinogen I <=> Coproporphyrinogen I. Uroporphyrinogen I <=> Coproporphyrinogen I + 4 CO2 (R04972, EC 4.1.1.37). Catalysed by uroporphyrinogen decarboxylase: hemE.
* Heme <=> Heme O. Heme + H2O + trans,trans-Farnesyl diphosphate <=> Heme O + Diphosphate (R07411, EC 2.5.1.141). Catalysed by heme o synthase: KG104_09755.
* Heme O <=> Heme A. Heme O + H2O + 2 Acceptor <=> Heme A + 2 Reduced acceptor (R07412, EC 1.17.99.9). Catalysed by heme a synthase: KG104_09750.
* Hydroxyproline <=> L-1-Pyrroline-3-hydroxy-5-carboxylate. Hydroxyproline + NAD+ <=> L-1-Pyrroline-3-hydroxy-5-carboxylate + NADH + H+ (R03291, EC 1.5.1.2). Catalysed by pyrroline-5-carboxylate reductase: KG104_15610.
* Hydroxyproline <=> L-1-Pyrroline-3-hydroxy-5-carboxylate. Hydroxyproline + NADP+ <=> L-1-Pyrroline-3-hydroxy-5-carboxylate + NADPH + H+ (R03293, EC 1.5.1.2). Catalysed by pyrroline-5-carboxylate reductase: KG104_15610.
* alpha-D-Ribose 1-phosphate <=> D-Ribose 5-phosphate (R01057, EC 5.4.2.2). Catalysed by phosphoglucomutase: pgm.
* UMP <=> UTP. UTP + H2O <=> UMP + Diphosphate (R00662, EC 3.6.1.-). Catalysed by nucleoside triphosphate pyrophosphatase: maf.
* UMP <=> Uridine. UMP + H2O <=> Uridine + Orthophosphate (R00963, EC 3.1.3.5). Catalysed by 5'-nucleotidase: KG104_00900.
* UMP <=> Uracil. UMP + Diphosphate <=> Uracil + 5-Phospho-alpha-D-ribose 1-diphosphate (R00966, EC 2.4.2.9). Catalysed by uracil phosphoribosyltransferase: upp (KG104_01670); pyrimidine operon attenuation protein / uracil phosphoribosyltransferase: pyrR (KG104_10620).
* UMP <=> Uridine. UTP + Uridine <=> UDP + UMP (R00967). Catalysed by uridine kinase: KG104_13400.
* UMP <=> Uridine. GTP + Uridine <=> GDP + UMP (R00968, EC 2.7.1.48). Catalysed by uridine kinase: KG104_13400.
* UMP <=> Uridine. ITP + Uridine <=> IDP + UMP (R00970). Catalysed by uridine kinase: KG104_13400.
* UMP <=> Uridine. dGTP + Uridine <=> dGDP + UMP (R01880). Catalysed by uridine kinase: KG104_13400.
* UMP <=> Uridine. dTTP + Uridine <=> dTDP + UMP (R02097). Catalysed by uridine kinase: KG104_13400.
* UMP <=> Uridine. dCTP + Uridine <=> dCDP + UMP (R02327). Catalysed by uridine kinase: KG104_13400.
* UMP <=> Uridine. dUTP + Uridine <=> dUDP + UMP (R02332). Catalysed by uridine kinase: KG104_13400.
* Thiamin diphosphate <=> Thiamin monophosphate. Thiamin diphosphate + H2O <=> Thiamin monophosphate + Orthophosphate (R00615, EC 3.6.1.-). Catalysed by ribosome biogenesis GTPase / thiamine phosphate phosphatase: rsgA.
* Thiamin diphosphate <=> Thiamin triphosphate. Thiamin diphosphate + ADP <=> Thiamin triphosphate + AMP (R11319, EC 2.7.4.3). Catalysed by adenylate kinase: KG104_14270.
* Inositol 1-phosphate <=> myo-Inositol. Inositol 1-phosphate + H2O <=> myo-Inositol + Orthophosphate (R01185, EC 3.1.3.25). Catalysed by myo-inositol-1(or 4)-monophosphatase: KG104_05520.
* myo-Inositol <=> 2,4,6/3,5-Pentahydroxycyclohexanone. myo-Inositol + NAD+ <=> 2,4,6/3,5-Pentahydroxycyclohexanone + NADH + H+ (R01183, EC 1.1.1.18). Catalysed by myo-inositol 2-dehydrogenase / D-chiro-inositol 1-dehydrogenase: KG104_08045.
* 2,4,6/3,5-Pentahydroxycyclohexanone <=> 3D-3,5/4-Trihydroxycyclohexane-1,2-dione. 2,4,6/3,5-Pentahydroxycyclohexanone <=> 3D-3,5/4-Trihydroxycyclohexane-1,2-dione + H2O (R02782, EC 4.2.1.44). Catalysed by inosose dehydratase: KG104_08040.
* 3D-3,5/4-Trihydroxycyclohexane-1,2-dione <=> 5-Deoxy-D-glucuronate. 3D-3,5/4-Trihydroxycyclohexane-1,2-dione + H2O <=> 5-Deoxy-D-glucuronate (R08603, EC 3.7.1.22). Catalysed by 3D-(3,5/4)-trihydroxycyclohexane-1,2-dione acylhydrolase (decyclizing): iolD (KG104_08035).
* 5-Deoxy-D-glucuronate <=> 2-Deoxy-5-keto-D-gluconic acid (R08503, EC 5.3.1.30). Catalysed by 5-deoxy-glucuronate isomerase: iolB (KG104_08060).
* Menaquinone <=> Menaquinol. Menaquinone + H+ + NADH <=> Menaquinol + NAD+ (R02964, EC 1.6.5.2). Catalysed by NAD(P)H dehydrogenase (quinone): KG104_07340.
* 4-Hydroxybenzoate <=> 4-Hydroxybenzaldehyde. 4-Hydroxybenzaldehyde + NAD+ + H2O <=> 4-Hydroxybenzoate + NADH + H+ (R01293, EC 1.2.1.28). Catalysed by benzaldehyde dehydrogenase (NAD): KG104_03575.
* 4-Hydroxybenzoate <=> 3,4-Dihydroxybenzoate. 4-Hydroxybenzoate + Oxygen + NADPH + H+ <=> 3,4-Dihydroxybenzoate + NADP+ + H2O (R01298, EC 1.14.13.2). Catalysed by p-hydroxybenzoate 3-monooxygenase: KG104_14450.
* 2-Polyprenyl-6-methoxy-1,4-benzoquinone <=> 2-Polyprenyl-3-methyl-6-methoxy-1,4-benzoquinone. 2-Polyprenyl-6-methoxy-1,4-benzoquinone + S-Adenosyl-L-methionine <=> 2-Polyprenyl-3-methyl-6-methoxy-1,4-benzoquinone + S-Adenosyl-L-homocysteine (R08774). Catalysed by demethylmenaquinone methyltransferase / 2-methoxy-6-polyprenyl-1,4-benzoquinol methylase: KG104_15110.
* Links Ubiquinol and Ubiquinone. 2 Ubiquinol + Oxygen + 4 H+ <=> 2 Ubiquinone + 2 H2O + 4 H+ (R11325, EC 7.1.1.7). Catalysed by cytochrome bd ubiquinol oxidase subunit I: KG104_07175; cytochrome bd ubiquinol oxidase subunit II: cydB (KG104_07180).
* meso-2,6-Diaminoheptanedioate <=> UDP-N-acetylmuramoyl-L-alanyl-gamma-D-glutamyl-meso-2,6-diaminopimelate. ATP + UDP-N-acetylmuramoyl-L-alanyl-D-glutamate + meso-2,6-Diaminoheptanedioate <=> ADP + Orthophosphate + UDP-N-acetylmuramoyl-L-alanyl-gamma-D-glutamyl-meso-2,6-diaminopimelate (R02788, EC 6.3.2.13). Catalysed by UDP-N-acetylmuramoyl-L-alanyl-D-glutamate--2,6-diaminopimelate ligase: KG104_06815.
* UDP-N-acetylmuramoyl-L-alanyl-gamma-D-glutamyl-meso-2,6-diaminopimelate <=> UDP-N-acetylmuramoyl-L-alanyl-D-glutamyl-6-carboxy-L-lysyl-D-alanyl-D-alanine. ATP + UDP-N-acetylmuramoyl-L-alanyl-gamma-D-glutamyl-meso-2,6-diaminopimelate + D-Alanyl-D-alanine <=> ADP + Orthophosphate + UDP-N-acetylmuramoyl-L-alanyl-D-glutamyl-6-carboxy-L-lysyl-D-alanyl-D-alanine (R04617, EC 6.3.2.10). Catalysed by UDP-N-acetylmuramoyl-tripeptide--D-alanyl-D-alanine ligase: KG104_06820.
* UDP-N-acetylmuramoyl-L-alanyl-D-glutamyl-6-carboxy-L-lysyl-D-alanyl-D-alanine <=> Undecaprenyl-diphospho-N-acetylmuramoyl-L-alanyl-D-glutamyl-meso-2,6-diaminopimeloyl-D-alanyl-D-alanine. UDP-N-acetylmuramoyl-L-alanyl-D-glutamyl-6-carboxy-L-lysyl-D-alanyl-D-alanine + di-trans,poly-cis-Undecaprenyl phosphate <=> UMP + Undecaprenyl-diphospho-N-acetylmuramoyl-L-alanyl-D-glutamyl-meso-2,6-diaminopimeloyl-D-alanyl-D-alanine (R05630, EC 2.7.8.13). Catalysed by phospho-N-acetylmuramoyl-pentapeptide-transferase: mraY (KG104_06825).
* Undecaprenyl-diphospho-N-acetylmuramoyl-L-alanyl-D-glutamyl-meso-2,6-diaminopimeloyl-D-alanyl-D-alanine <=> Undecaprenyl-diphospho-N-acetylmuramoyl-(N-acetylglucosamine)-L-alanyl-D-glutamyl-meso-2,6-diaminopimeloyl-D-alanyl-D-alanine. Undecaprenyl-diphospho-N-acetylmuramoyl-L-alanyl-D-glutamyl-meso-2,6-diaminopimeloyl-D-alanyl-D-alanine + UDP-N-acetyl-alpha-D-glucosamine <=> Undecaprenyl-diphospho-N-acetylmuramoyl-(N-acetylglucosamine)-L-alanyl-D-glutamyl-meso-2,6-diaminopimeloyl-D-alanyl-D-alanine + UDP (R05032, EC 2.4.1.227). Catalysed by UDP-N-acetylglucosamine--N-acetylmuramyl-(pentapeptide) pyrophosphoryl-undecaprenol N-acetylglucosamine transferase: murG (KG104_06840).
* Sucrose <=> D-Glucose + D-Fructose. Sucrose + H2O <=> D-Fructose + D-Glucose (R00801, EC 3.2.1.10, 3.2.1.20, 3.2.1.26). Catalysed by oligo-1,6-glucosidase: KG104_09195, KG104_13090; alpha-glucosidase: KG104_01355, KG104_02255, KG104_02465, KG104_08550; beta-fructofuranosidase: KG104_03465.
* UDP-glucose <=> alpha,alpha'-Trehalose 6-phosphate. UDP-glucose + alpha-D-Glucose 6-phosphate <=> UDP + alpha,alpha'-Trehalose 6-phosphate (R02737, EC 2.4.1.15). Catalysed by trehalose 6-phosphate synthase: KG104_02275.
* alpha,alpha'-Trehalose 6-phosphate <=> alpha,alpha-Trehalose. alpha,alpha'-Trehalose 6-phosphate + H2O <=> alpha,alpha-Trehalose + Orthophosphate (R02778, EC 3.1.3.12). Catalysed by trehalose 6-phosphate phosphatase: otsB (KG104_02270).
* Cellobiose <=> D-Glucose. Cellobiose + H2O <=> 2 D-Glucose (R00306, EC 3.2.1.21). Catalysed by beta-glucosidase: KG104_03455, KG104_10050, KG104_13905; beta-glucosidase: KG104_09940.
* Cellodextrin <=> Cellobiose. Cellodextrin + (n-2) H2O <=> (n-2) D-Glucose + Cellobiose (R02887, EC 3.2.1.21). Catalysed by beta-glucosidase: KG104_03455, KG104_10050, KG104_13905; beta-glucosidase: KG104_09940.
* beta-D-Glucoside <=> D-Glucose. beta-D-Glucoside + H2O <=> D-Glucose + ROH (R03527, EC 3.2.1.21). Catalysed by beta-glucosidase: KG104_03455, KG104_10050, KG104_13905; beta-glucosidase: KG104_09940.
* D-Glucuronolactone <=> D-Glucarate. D-Glucuronolactone + NAD+ + 2 H2O <=> D-Glucarate + NADH + H+ (R02957, EC 1.2.1.3). Catalysed by aldehyde dehydrogenase (NAD+): KG104_00365, KG104_10140, KG104_15670.
* 2,5-Dioxopentanoate <=> 2-Oxoglutarate. 2,5-Dioxopentanoate + NAD+ + H2O <=> 2-Oxoglutarate + NADH + H+ (R11768, EC 1.2.1.-). Catalysed by alpha-ketoglutaric semialdehyde dehydrogenase: KG104_14685.
* L-Arabinose <=> L-Ribulose (R01761, EC 5.3.1.4). Catalysed by L-arabinose isomerase: araA (KG104_09150).
* O-Succinyl-L-homoserine <=> 2-Oxobutanoate. O-Succinyl-L-homoserine + H2O <=> 2-Oxobutanoate + Succinate + Ammonia (R00999, EC 2.5.1.48). Catalysed by cystathionine gamma-synthase: KG104_02120, KG104_14750.
* O-Succinyl-L-homoserine <=> L-Homocysteine. O-Succinyl-L-homoserine + Hydrogen sulfide <=> L-Homocysteine + Succinate (R01288, EC 2.5.1.48). Catalysed by cystathionine gamma-synthase: KG104_02120, KG104_14750.
* Indole-3-acetaldehyde <=> Indole-3-acetate. Indole-3-acetaldehyde + NAD+ + H2O <=> Indole-3-acetate + NADH + H+ (R02678, EC 1.2.1.3). Catalysed by aldehyde dehydrogenase (NAD+): KG104_00365, KG104_10140, KG104_15670.
* (Indol-3-yl)acetamide <=> Indole-3-acetate. (Indol-3-yl)acetamide + H2O <=> Indole-3-acetate + Ammonia (R03096, EC 3.5.1.4). Catalysed by amidase: KG104_00380.
* 4-Hydroxybenzoyl-CoA <=> 4-Hydroxybenzoate. 4-Hydroxybenzoyl-CoA + H2O <=> 4-Hydroxybenzoate + CoA (R01301, EC 3.1.2.23). Catalysed by 4-hydroxybenzoyl-CoA thioesterase: KG104_08850.
* Phenylacetyl-CoA <=> Phenylacetic acid. Phenylacetyl-CoA + H2O <=> Phenylacetic acid + CoA (R09840, EC 3.1.2.-). Catalysed by acyl-CoA thioesterase: KG104_15365.
* 3-Oxoadipyl-CoA <=> 3-Oxoadipate. Succinyl-CoA + 3-Oxoadipate <=> Succinate + 3-Oxoadipyl-CoA (R02990, EC 2.8.3.6). Catalysed by 3-oxoadipate CoA-transferase, alpha subunit: KG104_14415; 3-oxoadipate CoA-transferase, beta subunit: KG104_14410.
* L-Formylkynurenine <=> Formylanthranilate. L-Formylkynurenine + H2O <=> Formylanthranilate + L-Alanine (R03936, EC 3.7.1.3). Catalysed by kynureninase: KG104_09540.
* Anthranilate <=> L-Kynurenine. L-Kynurenine + H2O <=> Anthranilate + L-Alanine (R00987, EC 3.7.1.3). Catalysed by kynureninase: KG104_09540.
* 3-Hydroxyanthranilate <=> Cinnavalininate. 2 3-Hydroxyanthranilate + 4 Oxygen <=> Cinnavalininate + 2 Superoxide + 2 Hydrogen peroxide + 2 H+ (R02670, EC 1.11.1.21, 1.11.1.6). Catalysed by catalase: KG104_04395, KG104_14830, KG104_17245; catalase-peroxidase: katG.
* Nicotinate D-ribonucleotide <=> Nicotinate. Nicotinate D-ribonucleotide + Diphosphate + ADP + Orthophosphate <=> Nicotinate + 5-Phospho-alpha-D-ribose 1-diphosphate + ATP + H2O + H+ (R01724, EC 6.3.4.21). Catalysed by nicotinate phosphoribosyltransferase: KG104_12690.
* Nicotinate <=> Nicotinamide. Nicotinamide + H2O <=> Nicotinate + Ammonia (R01268, EC 3.5.1.19). Catalysed by nicotinamidase/pyrazinamidase: KG104_12695.
* Nicotinate D-ribonucleotide <=> Deamino-NAD+. Deamino-NAD+ + H2O <=> AMP + Nicotinate D-ribonucleotide (R03004, EC 3.6.1.22). Catalysed by NAD+ diphosphatase: nudC (KG104_13520).
* Nicotinate D-ribonucleotide <=> Nicotinate D-ribonucleoside. Nicotinate D-ribonucleotide + H2O <=> Nicotinate D-ribonucleoside + Orthophosphate (R03346, EC 3.1.3.5). Catalysed by 5'-nucleotidase: KG104_00900.
* Nicotinate D-ribonucleoside <=> Nicotinate. Nicotinate D-ribonucleoside + Orthophosphate <=> Nicotinate + alpha-D-Ribose 1-phosphate + H+ (R02295, EC 2.4.2.1). Catalysed by purine-nucleoside phosphorylase: KG104_05375.
* NAD+ <=> NADP+. ATP + NAD+ <=> ADP + NADP+ (R00104, EC 2.7.1.23). Catalysed by NAD+ kinase: KG104_06535.
* dGDP <=> dGTP. dGTP + Pyruvate <=> dGDP + Phosphoenolpyruvate (R01858, EC 2.7.1.40). Catalysed by pyruvate kinase: pyk.
* dGDP <=> dGMP. ATP + dGMP <=> ADP + dGDP (R02090, EC 2.7.4.8). Catalysed by guanylate kinase: gmk.
* dCDP <=> dCMP. ATP + dCMP <=> ADP + dCDP (R01665, EC 2.7.4.25). Catalysed by CMP/dCMP kinase: cmk.
* Links Enzyme N6-(lipoyl)lysine + 4-Methyl-2-oxopentanoate and [Dihydrolipoyllysine-residue (2-methylpropanoyl)transferase] S-(3-methylbutanoyl)dihydrolipoyllysine. 4-Methyl-2-oxopentanoate + Enzyme N6-(lipoyl)lysine <=> [Dihydrolipoyllysine-residue (2-methylpropanoyl)transferase] S-(3-methylbutanoyl)dihydrolipoyllysine + CO2 (R01702, EC 1.2.4.4). Catalysed by 2-oxoisovalerate dehydrogenase E1 component subunit alpha: pdhA; 2-oxoisovalerate dehydrogenase E1 component subunit beta: KG104_05905, KG104_15275, KG104_17330.
* L-Alanine <=> Pyruvate. L-Alanine + NAD+ + H2O <=> Pyruvate + Ammonia + NADH + H+ (R00396, EC 1.4.1.1). Catalysed by alanine dehydrogenase: ald (KG104_17230).
* L-Alanine <=> L-Aspartate. L-Aspartate <=> L-Alanine + CO2 (R00397, EC 4.1.1.12). Catalysed by aspartate 4-decarboxylase: KG104_09090.
* L-Alanine <=> D-Alanine (R00401, EC 5.1.1.1). Catalysed by alanine racemase: alr (KG104_14170).
* 2,3-Dihydroxytoluene <=> 2-Hydroxy-6-keto-2,4-heptadienoate. 2,3-Dihydroxytoluene + Oxygen <=> 2-Hydroxy-6-keto-2,4-heptadienoate (R04089, EC 1.13.11.2). Catalysed by catechol 2,3-dioxygenase: KG104_11970.
* Formyl-CoA + Oxalate <=> Oxalyl-CoA + Formate. Formyl-CoA + Oxalate <=> Formate + Oxalyl-CoA (R07290, EC 2.8.3.16). Catalysed by formyl-CoA transferase: KG104_03965.
* L-Citrulline <=> L-Arginine. L-Arginine + H2O <=> L-Citrulline + Ammonia (R00552, EC 3.5.3.6). Catalysed by arginine deiminase: KG104_03445.
* 4-Guanidinobutanamide <=> 4-Guanidinobutanoate. 4-Guanidinobutanamide + H2O <=> 4-Guanidinobutanoate + Ammonia (R03180, EC 3.5.1.4). Catalysed by amidase: KG104_00380.
* Indole <=> L-Tryptophan. L-Serine + Indole <=> L-Tryptophan + H2O (R00674, EC 4.2.1.20). Catalysed by tryptophan synthase alpha chain: trpA; tryptophan synthase beta chain: trpB.
* 3-Dehydroshikimate <=> Shikimate. Shikimate + NAD+ <=> 3-Dehydroshikimate + NADH + H+ (R06847, EC 1.1.1.24). Catalysed by quinate/shikimate dehydrogenase (NAD+): KG104_10035.
* Pyridoxal phosphate <=> Pyridoxamine phosphate. Pyridoxamine phosphate + H2O + Oxygen <=> Pyridoxal phosphate + Ammonia + Hydrogen peroxide (R00277, EC 1.4.3.5). Catalysed by pyridoxamine 5'-phosphate oxidase: KG104_06455.
* Pyridoxamine phosphate <=> Pyridoxamine. ATP + Pyridoxamine <=> ADP + Pyridoxamine phosphate (R02493, EC 2.7.1.35). Catalysed by pyridoxine kinase: thiD.
* D-Gluconic acid <=> D-Glucono-1,5-lactone. D-Glucono-1,5-lactone + H2O <=> D-Gluconic acid (R01519, EC 3.1.1.17). Catalysed by gluconolactonase: KG104_16670.
* D-Gluconic acid <=> 6-Phospho-D-gluconate. ATP + D-Gluconic acid <=> ADP + 6-Phospho-D-gluconate (R01737, EC 2.7.1.12). Catalysed by gluconokinase: KG104_00170.
* O-Phospho-L-serine <=> L-Cysteine. O-Phospho-L-serine + Hydrogen sulfide <=> L-Cysteine + Orthophosphate (R07274, EC 2.5.1.47). Catalysed by cysteine synthase: KG104_02345, cysK.
* Androstenedione <=> Androsta-1,4-diene-3,17-dione. Androstenedione + Acceptor <=> Androsta-1,4-diene-3,17-dione + Reduced acceptor (R09884, EC 1.3.99.4). Catalysed by 3-oxosteroid 1-dehydrogenase: KG104_02805, KG104_15635.
* Androsta-1,4-diene-3,17-dione <=> 9alpha-Hydroxyandrosta-1,4-diene-3,17-dione. Androsta-1,4-diene-3,17-dione + 2 Reduced ferredoxin + 2 H+ + Oxygen <=> 9alpha-Hydroxyandrosta-1,4-diene-3,17-dione + 2 Oxidized ferredoxin + H2O (R09860, EC 1.14.15.30). Catalysed by 3-ketosteroid 9alpha-monooxygenase subunit A: KG104_04220; 3-ketosteroid 9alpha-monooxygenase subunit B: KG104_04210.
* 3-Hydroxy-9,10-secoandrosta-1,3,5(10)-triene-9,17-dione <=> 3,4-Dihydroxy-9,10-secoandrosta-1,3,5(10)-triene-9,17-dione. 3-Hydroxy-9,10-secoandrosta-1,3,5(10)-triene-9,17-dione + Reduced FMN + Oxygen <=> 3,4-Dihydroxy-9,10-secoandrosta-1,3,5(10)-triene-9,17-dione + FMN + H2O (R09819, EC 1.14.14.12). Catalysed by 3-hydroxy-9,10-secoandrosta-1,3,5(10)-triene-9,17-dione monooxygenase: KG104_04200.
* 3,4-Dihydroxy-9,10-secoandrosta-1,3,5(10)-triene-9,17-dione <=> 3-Hydroxy-5,9,17-trioxo-4,5:9,10-disecoandrosta-1(10),2-dien-4-oate. 3,4-Dihydroxy-9,10-secoandrosta-1,3,5(10)-triene-9,17-dione + Oxygen <=> 3-Hydroxy-5,9,17-trioxo-4,5:9,10-disecoandrosta-1(10),2-dien-4-oate (R04597, EC 1.13.11.25). Catalysed by 3,4-dihydroxy-9,10-secoandrosta-1,3,5(10)-triene-9,17-dione 4,5-dioxygenase: KG104_04195.
* 3-[(3aS,4S,7aS)-7a-Methyl-1,5-dioxo-octahydro-1H-inden-4-yl]propanoate <=> 3-[(3aS,4S,7aS)-7a-Methyl-1,5-dioxo-octahydro-1H-inden-4-yl]propanoyl-CoA. ATP + 3-[(3aS,4S,7aS)-7a-Methyl-1,5-dioxo-octahydro-1H-inden-4-yl]propanoate + CoA <=> AMP + Diphosphate + 3-[(3aS,4S,7aS)-7a-Methyl-1,5-dioxo-octahydro-1H-inden-4-yl]propanoyl-CoA (R10769, EC 6.2.1.41). Catalysed by HIP---CoA ligase: KG104_08915.
* Thymine <=> Thymidine. Thymidine + Orthophosphate <=> Thymine + 2-Deoxy-D-ribose 1-phosphate (R01570, EC 2.4.2.4). Catalysed by thymidine phosphorylase: KG104_04655.
* Thymidine <=> dTMP. ATP + Thymidine <=> ADP + dTMP (R01567, EC 2.7.1.21). Catalysed by thymidine kinase: KG104_07265.
* dTTP <=> dTMP. dTTP + H2O <=> dTMP + Diphosphate (R11323, EC 3.6.1.-). Catalysed by nucleoside triphosphate pyrophosphatase: maf.
* Thymidine <=> dTMP. dTMP + H2O <=> Thymidine + Orthophosphate (R01569, EC 3.1.3.5). Catalysed by 5'-nucleotidase: KG104_00900.
* 3-Oxopimeloyl-CoA <=> Glutaryl-CoA. 3-Oxopimeloyl-CoA + CoA <=> Glutaryl-CoA + Acetyl-CoA (R05586, EC 2.3.1.16). Catalysed by acetyl-CoA acyltransferase: KG104_07500.
* Biotin <=> Biotinyl-5'-AMP. ATP + Biotin <=> Diphosphate + Biotinyl-5'-AMP (R01074, EC 6.3.4.15). Catalysed by BirA family transcriptional regulator, biotin operon repressor / biotin---[acetyl-CoA-carboxylase] ligase: KG104_05450.
* Biotinyl-5'-AMP <=> Holo-[carboxylase]. Biotinyl-5'-AMP + Apo-[carboxylase] <=> AMP + Holo-[carboxylase] (R05145, EC 6.3.4.15). Catalysed by BirA family transcriptional regulator, biotin operon repressor / biotin---[acetyl-CoA-carboxylase] ligase: KG104_05450.
* (S)-Ureidoglycine <=> (S)-Ureidoglycolate. (S)-Ureidoglycine + H2O <=> (S)-Ureidoglycolate + Ammonia (R05554, EC 3.5.3.26). Catalysed by (S)-ureidoglycine aminohydrolase: KG104_17000.
* Urea <=> HCO3-. Urea + 2 H2O <=> HCO3- + 2 Ammonia (R13420, EC 3.5.1.5). Catalysed by urease subunit alpha: KG104_04365, ureC (KG104_07090); urease subunit beta: KG104_04370, KG104_07095; urease subunit gamma: KG104_04375, KG104_07105.
* HCO3- <=> CO2. HCO3- + H+ <=> CO2 + H2O (R10092, EC 4.2.1.1). Catalysed by carbonic anhydrase: KG104_04840.
* ADP-glucose <=> alpha-Maltose 1-phosphate. ADP-glucose + D-Glucose 1-phosphate <=> ADP + alpha-Maltose 1-phosphate (R11530, EC 2.4.1.342). Catalysed by alpha-maltose-1-phosphate synthase: glgA (KG104_09570).
* alpha-Maltose 1-phosphate <=> Amylose. alpha-Maltose 1-phosphate + Amylose(n) <=> Orthophosphate + Amylose(n+2) (R09994, EC 2.4.99.16). Catalysed by starch synthase (maltosyl-transferring): KG104_02195.
* Starch <=> Dextrin. Starch <=> Dextrin + Maltose (R02112, EC 3.2.1.1, 3.2.1.133). Catalysed by cyclomaltodextrinase / maltogenic alpha-amylase / neopullulanase: KG104_09045; maltose alpha-D-glucosyltransferase / alpha-amylase: treS (KG104_02200).
* Cyclomaltodextrin <=> Maltodextrin. Cyclomaltodextrin + H2O <=> Maltodextrin (R03122, EC 3.2.1.54). Catalysed by cyclomaltodextrinase / maltogenic alpha-amylase / neopullulanase: KG104_09045.
* Maltodextrin <=> Maltose. Maltodextrin + H2O <=> Maltose (R11262, EC 3.2.1.1, 3.2.1.133). Catalysed by cyclomaltodextrinase / maltogenic alpha-amylase / neopullulanase: KG104_09045; maltose alpha-D-glucosyltransferase / alpha-amylase: treS.
* Maltose <=> D-Glucose. Maltose + H2O <=> 2 D-Glucose (R00028, EC 3.2.1.20). Catalysed by alpha-glucosidase: KG104_01355, KG104_02255, KG104_02465, KG104_08550.
* Maltose <=> alpha,alpha-Trehalose (R01557, EC 5.4.99.16). Catalysed by maltose alpha-D-glucosyltransferase / alpha-amylase: treS.
* Maltose <=> D-Glucose. Amylose + n D-Glucose <=> n Maltose (R05196, EC 2.4.1.25). Catalysed by 4-alpha-glucanotransferase: malQ.
* Tetrahydrobiopterin <=> 7,8-Dihydrobiopterin. Tetrahydrobiopterin + NADP+ <=> 7,8-Dihydrobiopterin + NADPH + H+ (R11765, EC 1.5.1.3). Catalysed by dihydrofolate reductase: KG104_14605.
* Naringenin <=> Naringenin 7-O-beta-D-glucoside. Naringenin 7-O-beta-D-glucoside + H2O <=> Naringenin + beta-D-Glucose (R13081, EC 3.2.1.21). Catalysed by beta-glucosidase: KG104_03455, KG104_10050, KG104_13905; beta-glucosidase: KG104_09940.
* L-2,4-Diaminobutanoate <=> 1,3-Diaminopropane. L-2,4-Diaminobutanoate <=> 1,3-Diaminopropane + CO2 (R07650, EC 4.1.1.86). Catalysed by L-2,4-diaminobutyrate decarboxylase: KG104_01550.
* (S)-4-Hydroxymandelonitrile <=> Dhurrin. Dhurrin + H2O <=> (S)-4-Hydroxymandelonitrile + beta-D-Glucose (R10035, EC 3.2.1.21). Catalysed by beta-glucosidase: KG104_03455, KG104_10050, KG104_13905; beta-glucosidase: KG104_09940.
* Reduced FMN <=> FMN. Reduced FMN + NADP+ <=> FMN + NADPH + H+ (R05706, EC 1.5.1.38). Catalysed by FMN reductase: KG104_02905.
* 2-Hydroxyhepta-2,4-dienedioate <=> 2,4-Dihydroxyhept-2-enedioate. 2-Hydroxyhepta-2,4-dienedioate + H2O <=> 2,4-Dihydroxyhept-2-enedioate (R06897, EC 4.2.1.-). Catalysed by 2-oxo-hept-3-ene-1,7-dioate hydratase: hpaH (KG104_08630).
* 2-Oxohept-3-enedioate <=> 2,4-Dihydroxyhept-2-enedioate. 2-Oxohept-3-enedioate + H2O <=> 2,4-Dihydroxyhept-2-enedioate (R04132, EC 4.2.1.-). Catalysed by 2-oxo-hept-3-ene-1,7-dioate hydratase: hpaH.
* L-Ribulose 5-phosphate <=> L-Ribulose. ATP + L-Ribulose <=> ADP + L-Ribulose 5-phosphate (R02439, EC 2.7.1.16). Catalysed by L-ribulokinase: araB.
* Formaldehyde <=> Formate. Formaldehyde + NAD+ + H2O <=> Formate + NADH + H+ (R00604, EC 1.2.1.46). Catalysed by glutathione-independent formaldehyde dehydrogenase: fdhA (KG104_14770).
* Propanoate <=> Propanoyl-CoA. ATP + Propanoate + CoA <=> AMP + Diphosphate + Propanoyl-CoA (R00925, EC 6.2.1.1, 6.2.1.17). Catalysed by acetyl-CoA synthetase: acs, KG104_10130; propionyl-CoA synthetase: KG104_06590.
* Propanoate <=> Propanoyl phosphate. ATP + Propanoate <=> ADP + Propanoyl phosphate (R01353, EC 2.7.2.1). Catalysed by acetate kinase: KG104_00705.
* D-Tagatose 6-phosphate <=> D-Tagatose 1,6-bisphosphate. D-Tagatose 6-phosphate + ATP <=> D-Tagatose 1,6-bisphosphate + ADP (R03236, EC 2.7.1.11). Catalysed by ATP-dependent phosphofructokinase / diphosphate-dependent phosphofructokinase: KG104_14540.
* myo-Inositol 4-phosphate <=> myo-Inositol. myo-Inositol 4-phosphate + H2O <=> myo-Inositol + Orthophosphate (R01186, EC 3.1.3.25). Catalysed by myo-inositol-1(or 4)-monophosphatase: KG104_05520.
* Glycerone <=> Glycerone phosphate. Phosphoenolpyruvate + Glycerone <=> Pyruvate + Glycerone phosphate (R01012, EC 2.7.1.121). Catalysed by phosphoenolpyruvate---glycerone phosphotransferase subunit DhaK: dhaK (KG104_00535); phosphoenolpyruvate---glycerone phosphotransferase subunit DhaL: dhaL (KG104_00540); phosphoenolpyruvate---glycerone phosphotransferase subunit DhaM: dhaM (KG104_00545).
* Glycerone <=> Glycerol. Glycerol + NAD+ <=> Glycerone + NADH + H+ (R01034, EC 1.1.1.6). Catalysed by glycerol dehydrogenase: KG104_16795.
* 4-Aminobutyraldehyde <=> 4-Aminobutanoate. 4-Aminobutyraldehyde + NADP+ + H2O <=> 4-Aminobutanoate + NADPH + H+ (R01986, EC 1.2.1.3). Catalysed by aldehyde dehydrogenase (NAD+): KG104_00365, KG104_10140, KG104_15670.
* 4-Aminobutyraldehyde <=> 4-Aminobutanoate. 4-Aminobutyraldehyde + NAD+ + H2O <=> 4-Aminobutanoate + NADH + H+ (R02549, EC 1.2.1.3). Catalysed by aldehyde dehydrogenase (NAD+): KG104_00365, KG104_10140, KG104_15670.
* 3,4-Dihydroxymandelaldehyde <=> 3,4-Dihydroxyphenylethyleneglycol. 3,4-Dihydroxyphenylethyleneglycol + NAD+ <=> 3,4-Dihydroxymandelaldehyde + NADH + H+ (R04880, EC 1.1.1.1). Catalysed by alcohol dehydrogenase: KG104_16885; alcohol dehydrogenase, propanol-preferring: KG104_01900, KG104_08510, adhP, KG104_16335.
* L-Glutamate 5-semialdehyde <=> L-Glutamate. L-Glutamate 5-semialdehyde + NAD+ + H2O <=> L-Glutamate + NADH + H+ (R00245, EC 1.2.1.88). Catalysed by RHH-type transcriptional regulator, proline utilization regulon repressor / proline dehydrogenase / delta 1-pyrroline-5-carboxylate dehydrogenase: KG104_16445.
* D-Galactose <=> D-Tagatose (R13545, EC 5.3.1.4). Catalysed by L-arabinose isomerase: araA.
* UDP-L-arabinose <=> UDP-L-arabinofuranose (R09009, EC 5.4.99.9). Catalysed by UDP-galactopyranose mutase: glf.
* Arabinan <=> L-Arabinose. Arabinan + H2O <=> Arabinan + L-Arabinose (R01762, EC 3.2.1.55). Catalysed by alpha-L-arabinofuranosidase: KG104_03245.
* Raffinose <=> Melibiose. Raffinose + H2O <=> Melibiose + D-Fructose (R02410, EC 3.2.1.26). Catalysed by beta-fructofuranosidase: KG104_03465.
* Stachyose <=> D-Gal alpha 1->6D-Gal alpha 1->6D-Glucose. Stachyose + H2O <=> D-Gal alpha 1->6D-Gal alpha 1->6D-Glucose + D-Fructose (R03635, EC 3.2.1.26). Catalysed by beta-fructofuranosidase: KG104_03465.
* sn-Glycerol 3-phosphate <=> Glycerol. sn-Glycerol 3-phosphate + H2O <=> Glycerol + Orthophosphate (R00841, EC 3.1.3.21). Catalysed by glycerol-1-phosphatase: KG104_06520.
* sn-Glycerol 3-phosphate <=> Glycerone phosphate. sn-Glycerol 3-phosphate + NAD+ <=> Glycerone phosphate + NADH + H+ (R00842, EC 1.1.1.94). Catalysed by glycerol-3-phosphate dehydrogenase (NAD(P)+): KG104_12265.
* sn-Glycerol 3-phosphate <=> Glycerone phosphate. sn-Glycerol 3-phosphate + NADP+ <=> Glycerone phosphate + NADPH + H+ (R00844, EC 1.1.1.94). Catalysed by glycerol-3-phosphate dehydrogenase (NAD(P)+): KG104_12265.
* sn-Glycerol 3-phosphate <=> Glycerol. ATP + Glycerol <=> ADP + sn-Glycerol 3-phosphate (R00847, EC 2.7.1.30). Catalysed by glycerol kinase: glpK (KG104_10505).
* sn-Glycerol 3-phosphate <=> Glycerone phosphate. sn-Glycerol 3-phosphate + FAD <=> Glycerone phosphate + FADH2 (R00848, EC 1.1.5.3). Catalysed by glycerol-3-phosphate dehydrogenase: KG104_08155, KG104_14055.
* N-Acetyl-D-glucosamine 6-phosphate <=> D-Glucosamine 6-phosphate. N-Acetyl-D-glucosamine 6-phosphate + H2O <=> D-Glucosamine 6-phosphate + Acetate (R02059, EC 3.5.1.25). Catalysed by N-acetylglucosamine-6-phosphate deacetylase: KG104_03035.
* N-Acetyl-D-glucosamine 6-phosphate <=> N-Acetyl-D-mannosamine 6-phosphate (R02087, EC 5.1.3.9). Catalysed by N-acylglucosamine-6-phosphate 2-epimerase: KG104_03080.
* Taurocholate <=> Cholic acid. Taurocholate + H2O <=> Cholic acid + Taurine (R02797, EC 3.5.1.24). Catalysed by choloylglycine hydrolase: bsh (KG104_07885).
* Glycocholate <=> Cholic acid. Glycocholate + H2O <=> Cholic acid + Glycine (R05835, EC 3.5.1.24). Catalysed by choloylglycine hydrolase: bsh.
* CDP-diacylglycerol <=> Phosphatidylglycerophosphate. CDP-diacylglycerol + sn-Glycerol 3-phosphate <=> CMP + Phosphatidylglycerophosphate (R01801, EC 2.7.8.5). Catalysed by CDP-diacylglycerol---glycerol-3-phosphate 3-phosphatidyltransferase: KG104_06195, KG104_10855.
* CDP-diacylglycerol + Phosphatidylglycerol <=> Cardiolipin. Phosphatidylglycerol + CDP-diacylglycerol <=> Cardiolipin + CMP (R02030, EC 2.7.8.41). Catalysed by cardiolipin synthase (CMP-forming): KG104_05805.
* Cardiolipin <=> Phosphatidylglycerol. 2 Phosphatidylglycerol <=> Cardiolipin + Glycerol (R07390, EC 2.7.8.-). Catalysed by cardiolipin synthase A/B: cls (KG104_16055).
* D-Glucose 6-phosphate <=> D-Glucose. ATP + D-Glucose <=> ADP + D-Glucose 6-phosphate (R00299, EC 2.7.1.2). Catalysed by glucokinase: KG104_03075, KG104_06735.
* D-Glucose 6-phosphate <=> D-Fructose 6-phosphate (R00771, EC 5.3.1.9). Catalysed by glucose-6-phosphate isomerase: KG104_09770.
* D-Glucose 6-phosphate <=> 1D-myo-Inositol 3-phosphate (R07324, EC 5.5.1.4). Catalysed by myo-inositol-1-phosphate synthase: KG104_00860, KG104_17810.
